One subsystem of EMBL GEMs Lactobacillus ingluviei str Autruche 4, a genome-scale metabolic model of Lactobacillus ingluviei str Autruche 4: 3 reactions and 4 genes.
The model file names no subsystems; reactions are grouped by the subsystem or pathway that their identifiers have in BiGG, VMH, KEGG or MetaCyc, so a group may be only a fragment of its pathway.

- L-Malate + Nicotinamide adenine dinucleotide → CO2 + Nicotinamide adenine dinucleotide - reduced + Pyruvate in the cytosol. Malic enzyme (NAD) (EC 1.1.1.39), encoded by WP_019206764.1.
- H2O + Diphosphate → H+ + 2 Phosphate in the cytosol. Inorganic diphosphatase (EC 3.6.1.1), encoded by WP_019205391.1 or WP_019205941.1 or WP_019206475.1.
- H2O + Inorganic triphosphate → H+ + Phosphate + Diphosphate in the cytosol. Inorganic triphosphatase (EC 3.6.1.25), encoded by WP_019205941.1 or WP_019206475.1.

Genes: WP_019206764.1, WP_019205391.1, WP_019205941.1, WP_019206475.1

Subsystem: Anaplerotic Reactions